SRR9274673.asm1 (Gibbons-Lab/2021_microbiome_course_data): Energy Metabolism
Organism: an organism or community that the file does not name
4 reactions and 3 genes.
The model file names no subsystems; reactions are grouped by the subsystem or pathway that their identifiers have in BiGG, VMH, KEGG or MetaCyc, so a group may be only a fragment of its pathway.

1. Cytochrome-c oxidase (2 protons translocated) periplasm, EC 1.9.3.1
   2 Ferrocytochrome C [cytosol] + 4 H+ [cytosol] + 0.5 O2 [cytosol] => 2 Ferricytochrome c [cytosol] + H2O [cytosol] + 2 H+ [periplasm]

2. Cytochrome b Cytochrome c electron transfer
   Ferricytochrome c + Ferrocytochrome c C42H53FeN8O6S2 <=> Ferricytochrome b + Ferrocytochrome C  (cytosol)
   Genes: k141_35_26

3. Cytochrome b Menaquinone oxidoreductase
   2 Ferricytochrome b [cytosol] + Menaquinol 8 [cytosol] => 2 Ferrocytochrome c C42H53FeN8O6S2 [cytosol] + 2 H+ [periplasm] + Menaquinone 8 [cytosol]

4. Menaquinone:FAD oxidoreductase
   FADH2 + Menaquinone 8 => FAD + Menaquinol 8  (cytosol)
   Genes: k141_303_59 or (k141_303_59 and k141_303_60)